Respiration in Helicobacter pylori India7
Subsystem of AGORA2 Helicobacter pylori India7, a genome-scale metabolic model of Helicobacter pylori India7, version 2.01. It holds 6 reactions and 6 genes.
Reactions are grouped by the subsystem they have in other AGORA2 strains.

reaction | equation | compartment | EC | gene rule | PMID
ATP synthase (four protons for one ATP), periplasmatic | ADP [cytoplasm] + 4 H+ [periplasm] + phosphate [cytoplasm] => ATP [cytoplasm] + H2O [cytoplasm] + 3 H+ [cytoplasm] | several | - | - | -
cytochrome-c oxidase (2 protons) | 2 Ferrocytochrome C + 2 H+ + 0.5 O2 => 2 Ferricytochrome c + H2O | cytoplasm | 1.9.3.1 | HPIN_RS00725 or HPIN_RS00720 or HPIN_RS00715 or HPIN_RS00710 | -
Cytochrome oxidase, proton pump (Menaquinol), periplasmatic | 4 H+ [cytoplasm] + Menaquinol 8 [cytoplasm] + 0.5 O2 [cytoplasm] => H2O [cytoplasm] + 4 H+ [periplasm] + Menaquinone 8 [cytoplasm] | several | - | - | -
Fe2 NAD oxidoreductase | 2 Fe2+ + H+ + NAD+ <=> 2 Fe3+ + NADH | cytoplasm | - | HPIN_RS01080 | -
flavin reductase (NAD) | H+ + NADH + Riboflavin => NAD+ + Reduced riboflavin | cytoplasm | 1.5.1.36, 1.5.1.41 | HPIN_RS03835 | -
NADH dehydrogenase (ubiquinone-8 & 3.5 protons), periplasmatic | 4.5 H+ [cytoplasm] + NADH [cytoplasm] + Ubiquinone-8 [cytoplasm] => 3.5 H+ [periplasm] + NAD+ [cytoplasm] + Ubiquinol-8 [cytoplasm] | several | - | - | -